Pathway: Metabolic pathways - Halorhodospira halochloris (part 4 of 6)
KEGG pathway hhk01100
Organism: Halorhodospira halochloris (Prokaryotes > Bacteria > other Gammaproteobacteria > Halorhodospira)
Projected from a reference pathway through KEGG orthologs, so not all of it need apply to this organism.

## Cobalamin biosynthesis, aerobic, uroporphyrinogen III => precorrin 2 => cobyrinate a,c-diamide (module M00925, partly present)
4) Precorrin 3B <=> Precorrin 4. S-Adenosyl-L-methionine + Precorrin 3B <=> S-Adenosyl-L-homocysteine + Precorrin 4 (R05180, EC 2.1.1.131). Catalysed by cobalt-precorrin 5A hydrolase / cobalt-factor III methyltransferase / precorrin-3B C17-methyltransferase: HH1059_09300.
5) Precorrin 4 <=> Precorrin 5. S-Adenosyl-L-methionine + Precorrin 4 <=> S-Adenosyl-L-homocysteine + Precorrin 5 (R05181, EC 2.1.1.133). Catalysed by precorrin-4/cobalt-precorrin-4 C11-methyltransferase: HH1059_09340.
6) Precorrin 5 <=> Precorrin 6X. Reaction R05219. No gene is listed for this step.
7) Precorrin 6X <=> Precorrin 6Y. Precorrin 6Y + NADP+ <=> Precorrin 6X + NADPH + H+ (R05150, EC 1.3.1.54). Catalysed by precorrin-6A/cobalt-precorrin-6A reductase: cobK.
8) Precorrin 6Y <=> Precorrin 8X. 2 S-Adenosyl-L-methionine + Precorrin 6Y <=> 2 S-Adenosyl-L-homocysteine + Precorrin 8X + CO2 (R05149, EC 2.1.1.132). Catalysed by precorrin-6B C5,15-methyltransferase / cobalt-precorrin-6B C5,C15-methyltransferase: HH1059_02870.
9) Precorrin 8X <=> Hydrogenobyrinate (R05177, EC 5.4.99.61). Catalysed by precorrin-8X/cobalt-precorrin-8 methylmutase: cobH.
10) Hydrogenobyrinate <=> Hydrogenobyrinate a,c diamide. Hydrogenobyrinate + 2 L-Glutamine + 2 ATP + 2 H2O <=> Hydrogenobyrinate a,c diamide + 2 Orthophosphate + 2 L-Glutamate + 2 ADP (R05224, EC 6.3.5.9). Catalysed by cobyrinic acid a,c-diamide synthase: cobB_1, cobB_3.
11) Hydrogenobyrinate a,c diamide <=> Cob(II)yrinate a,c diamide. Hydrogenobyrinate a,c diamide + Cobalt ion + ATP + H2O <=> Cob(II)yrinate a,c diamide + Orthophosphate + ADP + H+ (R05227, EC 6.6.1.2). Catalysed by cobaltochelatase CobS: HH1059_13920, HH1059_14320; cobaltochelatase CobT: HH1059_13900, HH1059_14300.

## Deoxyribonucleotide biosynthesis, ADP/GDP/CDP/UDP => dATP/dGTP/dCTP/dUTP (module M00053, partly present)
1) ADP <=> dADP. dADP + Thioredoxin disulfide + H2O <=> Thioredoxin + ADP (R02017, EC 1.17.4.1). Catalysed by ribonucleoside-diphosphate reductase alpha chain: HH1059_21050.
2) dADP <=> dATP. ATP + dADP <=> ADP + dATP (R01137, EC 2.7.4.6). Catalysed by nucleoside-diphosphate kinase: ndk.
3) New starting compound: GDP <=> dGDP. dGDP + Thioredoxin disulfide + H2O <=> GDP + Thioredoxin (R02019, EC 1.17.4.1). Catalysed by ribonucleoside-diphosphate reductase alpha chain: HH1059_21050.
4) dGDP <=> dGTP. ATP + dGDP <=> ADP + dGTP (R01857, EC 2.7.4.6). Catalysed by nucleoside-diphosphate kinase: ndk.
5) New starting compound: CDP <=> dCDP. dCDP + Thioredoxin disulfide + H2O <=> Thioredoxin + CDP (R02024, EC 1.17.4.1). Catalysed by ribonucleoside-diphosphate reductase alpha chain: HH1059_21050.
6) dCDP <=> dCTP. ATP + dCDP <=> ADP + dCTP (R02326, EC 2.7.4.6). Catalysed by nucleoside-diphosphate kinase: ndk.
7) New starting compound: UDP <=> dUDP. dUDP + Thioredoxin disulfide + H2O <=> Thioredoxin + UDP (R02018, EC 1.17.4.1). Catalysed by ribonucleoside-diphosphate reductase alpha chain: HH1059_21050.
8) dUDP <=> dUTP. ATP + dUDP <=> ADP + dUTP (R02331, EC 2.7.4.6). Catalysed by nucleoside-diphosphate kinase: ndk.

## Menaquinone biosynthesis, chorismate (+ polyprenyl-PP) => menaquinol (module M00116, partly present)
1) Chorismate <=> Isochorismate (R01717, EC 5.4.4.2). Catalysed by menaquinone-specific isochorismate synthase: menF (HH1059_00700).
2) Isochorismate <=> 2-Succinyl-5-enolpyruvyl-6-hydroxy-3-cyclohexene-1-carboxylate. Isochorismate + 2-Oxoglutarate <=> 2-Succinyl-5-enolpyruvyl-6-hydroxy-3-cyclohexene-1-carboxylate + CO2 (R08165, EC 2.2.1.9). Catalysed by 2-succinyl-5-enolpyruvyl-6-hydroxy-3-cyclohexene-1-carboxylate synthase: menD (HH1059_00690).
3) 2-Succinyl-5-enolpyruvyl-6-hydroxy-3-cyclohexene-1-carboxylate <=> (1R,6R)-6-Hydroxy-2-succinylcyclohexa-2,4-diene-1-carboxylate. 2-Succinyl-5-enolpyruvyl-6-hydroxy-3-cyclohexene-1-carboxylate <=> (1R,6R)-6-Hydroxy-2-succinylcyclohexa-2,4-diene-1-carboxylate + Pyruvate (R08166, EC 4.2.99.20). Catalysed by 2-succinyl-6-hydroxy-2,4-cyclohexadiene-1-carboxylate synthase: menH (HH1059_00680).
4) (1R,6R)-6-Hydroxy-2-succinylcyclohexa-2,4-diene-1-carboxylate <=> 2-Succinylbenzoate. 2-Succinylbenzoate + H2O <=> (1R,6R)-6-Hydroxy-2-succinylcyclohexa-2,4-diene-1-carboxylate (R04031, EC 4.2.1.113). Catalysed by o-succinylbenzoate synthase: HH1059_00660.
5) 2-Succinylbenzoate <=> 2-Succinylbenzoyl-CoA. ATP + 2-Succinylbenzoate + CoA <=> AMP + Diphosphate + 2-Succinylbenzoyl-CoA (R04030, EC 6.2.1.26). Catalysed by o-succinylbenzoate---CoA ligase: menE (HH1059_00650).
6) 2-Succinylbenzoyl-CoA <=> 1,4-Dihydroxy-2-naphthoyl-CoA. 2-Succinylbenzoyl-CoA <=> 1,4-Dihydroxy-2-naphthoyl-CoA + H2O (R07263, EC 4.1.3.36). Catalysed by naphthoate synthase: menB (HH1059_00670).
7) 1,4-Dihydroxy-2-naphthoyl-CoA <=> 1,4-Dihydroxy-2-naphthoate. Reaction R07262. No gene is listed for this step.
8) 1,4-Dihydroxy-2-naphthoate + all-trans-Polyprenyl diphosphate <=> Demethylmenaquinol. all-trans-Polyprenyl diphosphate + 1,4-Dihydroxy-2-naphthoate <=> Demethylmenaquinol + Diphosphate + CO2 (R10757, EC 2.5.1.74). Catalysed by 1,4-dihydroxy-2-naphthoate polyprenyltransferase: menA (HH1059_00600).
9) Demethylmenaquinol <=> Menaquinol. Demethylmenaquinol + S-Adenosyl-L-methionine <=> Menaquinol + S-Adenosyl-L-homocysteine (R09736, EC 2.1.1.163). Catalysed by demethylmenaquinone methyltransferase / 2-methoxy-6-polyprenyl-1,4-benzoquinol methylase: ubiE.

## C5 isoprenoid biosynthesis, non-mevalonate pathway (module M00096, partly present)
1) D-Glyceraldehyde 3-phosphate + Pyruvate <=> 1-Deoxy-D-xylulose 5-phosphate. Pyruvate + D-Glyceraldehyde 3-phosphate <=> 1-Deoxy-D-xylulose 5-phosphate + CO2 (R05636, EC 2.2.1.7). Catalysed by 1-deoxy-D-xylulose-5-phosphate synthase: dxs (HH1059_23970).
2) 1-Deoxy-D-xylulose 5-phosphate <=> 2-C-Methyl-D-erythritol 4-phosphate. 2-C-Methyl-D-erythritol 4-phosphate + NADP+ <=> 1-Deoxy-D-xylulose 5-phosphate + NADPH + H+ (R05688, EC 1.1.1.267). Catalysed by 1-deoxy-D-xylulose-5-phosphate reductoisomerase: dxr (HH1059_07650).
3) 2-C-Methyl-D-erythritol 4-phosphate <=> 4-(Cytidine 5'-diphospho)-2-C-methyl-D-erythritol. 2-C-Methyl-D-erythritol 4-phosphate + CTP <=> 4-(Cytidine 5'-diphospho)-2-C-methyl-D-erythritol + Diphosphate (R05633, EC 2.7.7.60). Catalysed by 2-C-methyl-D-erythritol 4-phosphate cytidylyltransferase: ispD (HH1059_07860).
4) 4-(Cytidine 5'-diphospho)-2-C-methyl-D-erythritol <=> 2-Phospho-4-(cytidine 5'-diphospho)-2-C-methyl-D-erythritol. 4-(Cytidine 5'-diphospho)-2-C-methyl-D-erythritol + ATP <=> 2-Phospho-4-(cytidine 5'-diphospho)-2-C-methyl-D-erythritol + ADP (R05634, EC 2.7.1.148). Catalysed by 4-diphosphocytidyl-2-C-methyl-D-erythritol kinase: ispE (HH1059_24050).
5) 2-Phospho-4-(cytidine 5'-diphospho)-2-C-methyl-D-erythritol <=> 2-C-Methyl-D-erythritol 2,4-cyclodiphosphate. 2-Phospho-4-(cytidine 5'-diphospho)-2-C-methyl-D-erythritol <=> 2-C-Methyl-D-erythritol 2,4-cyclodiphosphate + CMP (R05637, EC 4.6.1.12). Catalysed by 2-C-methyl-D-erythritol 2,4-cyclodiphosphate synthase: ispF (HH1059_07870).
6) 2-C-Methyl-D-erythritol 2,4-cyclodiphosphate <=> 1-Hydroxy-2-methyl-2-butenyl 4-diphosphate. 2-C-Methyl-D-erythritol 2,4-cyclodiphosphate + 2 Reduced ferredoxin <=> 1-Hydroxy-2-methyl-2-butenyl 4-diphosphate + H2O + 2 Oxidized ferredoxin (R08689, EC 1.17.7.1). Catalysed by (E)-4-hydroxy-3-methylbut-2-enyl-diphosphate synthase: ispG (HH1059_08450). Alternatively: 1-Hydroxy-2-methyl-2-butenyl 4-diphosphate + H2O + Oxidized flavodoxin <=> 2-C-Methyl-D-erythritol 2,4-cyclodiphosphate + Reduced flavodoxin (R10859, EC 1.17.7.3). Catalysed by (E)-4-hydroxy-3-methylbut-2-enyl-diphosphate synthase: ispG.
7) 1-Hydroxy-2-methyl-2-butenyl 4-diphosphate <=> Isopentenyl diphosphate. 1-Hydroxy-2-methyl-2-butenyl 4-diphosphate + 2 Reduced ferredoxin + 2 H+ <=> Isopentenyl diphosphate + 2 Oxidized ferredoxin + H2O (R05884, EC 1.17.7.4). Catalysed by 4-hydroxy-3-methylbut-2-en-1-yl diphosphate reductase: ispH (HH1059_06000).
8) Isopentenyl diphosphate <=> Dimethylallyl diphosphate. Reaction R01123. No gene is listed for this step.

## Methionine biosynthesis, aspartate => homoserine => methionine (module M00017, partly present)
1) L-Aspartate <=> 4-Phospho-L-aspartate. Reaction R00480 (lysC), as in step 1 of module M00016.
2) 4-Phospho-L-aspartate <=> L-Aspartate 4-semialdehyde. Reaction R02291 (asd), as in step 2 of module M00016.
3) L-Aspartate 4-semialdehyde <=> L-Homoserine. Reaction R01773 (hom), as in step 3 of module M00018. Alternatively: Reaction R01775 (hom), as in step 3 of module M00018.
4) L-Homoserine <=> O-Succinyl-L-homoserine. Succinyl-CoA + L-Homoserine <=> CoA + O-Succinyl-L-homoserine (R01777, EC 2.3.1.46). Catalysed by homoserine O-acetyltransferase/O-succinyltransferase: metX (HH1059_23550).
5) O-Succinyl-L-homoserine <=> L-Cystathionine. Reaction R03260. No gene is listed for this step.
6) From the product of step 3: L-Homoserine <=> O-Phospho-L-homoserine. Reaction R01771 (thrH), as in step 4 of module M00018.
7) O-Phospho-L-homoserine <=> L-Cystathionine. Reaction R13363. No gene is listed for this step.
8) L-Cystathionine <=> L-Homocysteine. Reaction R01286. No gene is listed for this step.
9) L-Homocysteine <=> L-Methionine. 5-Methyltetrahydrofolate + L-Homocysteine <=> Tetrahydrofolate + L-Methionine (R00946, EC 2.1.1.13). Catalysed by 5-methyltetrahydrofolate--homocysteine methyltransferase: metH (HH1059_22780).

## De novo pyrimidine biosynthesis, glutamine (+ PRPP) => UMP (module M00051, partly present)
1) L-Glutamine <=> Carbamoyl phosphate. 2 ATP + L-Glutamine + HCO3- + H2O <=> 2 ADP + Orthophosphate + L-Glutamate + Carbamoyl phosphate (R00575, EC 6.3.5.5). Catalysed by carbamoyl-phosphate synthase large subunit: carB (HH1059_10520); carbamoyl-phosphate synthase small subunit: carA (HH1059_10510).
2) Carbamoyl phosphate <=> N-Carbamoyl-L-aspartate. Carbamoyl phosphate + L-Aspartate <=> Orthophosphate + N-Carbamoyl-L-aspartate (R01397, EC 2.1.3.2). Catalysed by aspartate carbamoyltransferase catalytic subunit: pyrB (HH1059_23480).
3) N-Carbamoyl-L-aspartate <=> (S)-Dihydroorotate. (S)-Dihydroorotate + H2O <=> N-Carbamoyl-L-aspartate (R01993, EC 3.5.2.3). Catalysed by dihydroorotase: pyrC_1 (HH1059_04570), pyrC_2 (HH1059_23490).
4) (S)-Dihydroorotate <=> Orotate. (S)-Dihydroorotate + Quinone <=> Orotate + Hydroquinone (R01868, EC 1.3.5.2). Catalysed by dihydroorotate dehydrogenase: pyrD (HH1059_07060).
5) Orotate + 5-Phospho-alpha-D-ribose 1-diphosphate <=> Orotidine 5'-phosphate. Orotidine 5'-phosphate + Diphosphate <=> Orotate + 5-Phospho-alpha-D-ribose 1-diphosphate (R01870, EC 2.4.2.10). Catalysed by orotate phosphoribosyltransferase: pyrE (HH1059_01650).
6) Orotidine 5'-phosphate <=> UMP. Orotidine 5'-phosphate <=> UMP + CO2 (R00965, EC 4.1.1.23). Catalysed by orotidine-5'-phosphate decarboxylase: pyrF (HH1059_11800).

## Pyrimidine deoxyribonucleotide biosynthesis, UDP => dTTP (module M00938, partly present)
1) UDP <=> dUDP. Reaction R02018 (HH1059_21050), as in step 7 of module M00053.
2) dUDP <=> dUTP. Reaction R02331 (ndk), as in step 8 of module M00053.
3) dUTP <=> dUMP. dUTP + H2O <=> dUMP + Diphosphate (R02100, EC 3.6.1.23). Catalysed by dUTP diphosphatase: dut (HH1059_01590).
4) dUMP <=> dTMP. dUMP + 5,10-Methylenetetrahydrofolate <=> Dihydrofolate + dTMP (R02101, EC 2.1.1.45). Catalysed by thymidylate synthase: thyA (HH1059_17800).
5) dTMP <=> dTDP. ATP + dTMP <=> ADP + dTDP (R02094, EC 2.7.4.9). Catalysed by dTMP kinase: tmk (HH1059_12940).
6) dTDP <=> dTTP. ATP + dTDP <=> ADP + dTTP (R02093, EC 2.7.4.6). Catalysed by nucleoside-diphosphate kinase: ndk.

## Formaldehyde assimilation, serine pathway (module M00346, partly present)
1) Glycine <=> L-Serine. 5,10-Methylenetetrahydrofolate + Glycine + H2O <=> Tetrahydrofolate + L-Serine (R00945, EC 2.1.2.1). Catalysed by glycine hydroxymethyltransferase: glyA2 (HH1059_22670).
2) L-Serine <=> Hydroxypyruvate. Reaction R00588. No gene is listed for this step.
3) Hydroxypyruvate <=> D-Glycerate. Reaction R01388. No gene is listed for this step.
4) D-Glycerate <=> 2-Phospho-D-glycerate. D-Glycerate + ATP <=> 2-Phospho-D-glycerate + ADP (R08572, EC 2.7.1.165). Catalysed by glycerate 2-kinase: HH1059_11280.
5) 2-Phospho-D-glycerate <=> Phosphoenolpyruvate. Reaction R00658 (eno), as in step 9 of module M00001.
6) Phosphoenolpyruvate <=> Oxaloacetate. Reaction R00345 (ppc_1, ppc_2), as in step 3 of module M00173.
7) Oxaloacetate <=> (S)-Malate. Reaction R00342 (mdh), as in step 10 of module M00009.
8) (S)-Malate <=> L-Malyl-CoA. Reaction R01256. No gene is listed for this step.
9) L-Malyl-CoA <=> Glyoxylate. Reaction R00473. No gene is listed for this step.
10) Glyoxylate <=> Glycine. Reaction R00588. No gene is listed for this step.

## Thiamine biosynthesis, prokaryotes, AIR (+ DXP/tyrosine) => TMP/TPP (module M00127, partly present)
1) Sulfur-carrier protein <=> Adenylyl-[sulfur-carrier protein]. Reaction R07459. No gene is listed for this step.
2) Adenylyl-[sulfur-carrier protein] <=> Thiocarboxy-[sulfur-carrier protein]. Reaction R07461. No gene is listed for this step.
3) New starting compound: L-Tyrosine <=> Iminoglycine. Reaction R10246. No gene is listed for this step.
4) 1-Deoxy-D-xylulose 5-phosphate + Iminoglycine + Thiocarboxy-[sulfur-carrier protein] <=> 2-[(2R,5Z)-2-Carboxy-4-methylthiazol-5(2H)-ylidene]ethyl phosphate. 1-Deoxy-D-xylulose 5-phosphate + Iminoglycine + Thiocarboxy-[sulfur-carrier protein] <=> 2-[(2R,5Z)-2-Carboxy-4-methylthiazol-5(2H)-ylidene]ethyl phosphate + Sulfur-carrier protein + 2 H2O (R10247, EC 2.8.1.10). Catalysed by thiazole synthase: thiG (HH1059_25520).
5) 2-[(2R,5Z)-2-Carboxy-4-methylthiazol-5(2H)-ylidene]ethyl phosphate <=> 2-(2-Carboxy-4-methylthiazol-5-yl)ethyl phosphate. Reaction R09977. No gene is listed for this step.
6) New starting compound: Aminoimidazole ribotide <=> 4-Amino-2-methyl-5-(phosphooxymethyl)pyrimidine. Aminoimidazole ribotide + S-Adenosyl-L-methionine <=> 4-Amino-2-methyl-5-(phosphooxymethyl)pyrimidine + 5'-Deoxyadenosine + L-Methionine + Formate + CO (R03472, EC 4.1.99.17). Catalysed by phosphomethylpyrimidine synthase: thiC (HH1059_12580).
7) 4-Amino-2-methyl-5-(phosphooxymethyl)pyrimidine <=> 4-Amino-5-hydroxymethyl-2-methylpyrimidine diphosphate. ATP + 4-Amino-2-methyl-5-(phosphooxymethyl)pyrimidine <=> ADP + 4-Amino-5-hydroxymethyl-2-methylpyrimidine diphosphate (R04509, EC 2.7.4.7). Catalysed by hydroxymethylpyrimidine/phosphomethylpyrimidine kinase: HH1059_08440.
8) 4-Amino-5-hydroxymethyl-2-methylpyrimidine diphosphate + 2-(2-Carboxy-4-methylthiazol-5-yl)ethyl phosphate <=> Thiamin monophosphate. 4-Amino-5-hydroxymethyl-2-methylpyrimidine diphosphate + 2-(2-Carboxy-4-methylthiazol-5-yl)ethyl phosphate <=> Thiamin monophosphate + Diphosphate + CO2 (R10712, EC 2.5.1.3). Catalysed by thiamine-phosphate pyrophosphorylase: thiE (HH1059_17160).
9) Thiamin monophosphate <=> Thiamin diphosphate. ATP + Thiamin monophosphate <=> ADP + Thiamin diphosphate (R00617, EC 2.7.4.16). Catalysed by thiamine-monophosphate kinase: thiL (HH1059_22600).

## Pyridoxal phosphate biosynthesis, erythrose-4P => pyridoxal-P (module M00124, partly present)
1) D-Erythrose 4-phosphate <=> 4-Phospho-D-erythronate. Reaction R01825. No gene is listed for this step.
2) 4-Phospho-D-erythronate <=> 2-Oxo-3-hydroxy-4-phosphobutanoate. Reaction R04210. No gene is listed for this step.
3) 2-Oxo-3-hydroxy-4-phosphobutanoate <=> O-Phospho-4-hydroxy-L-threonine. O-Phospho-4-hydroxy-L-threonine + 2-Oxoglutarate <=> 2-Oxo-3-hydroxy-4-phosphobutanoate + L-Glutamate (R05085, EC 2.6.1.52). Catalysed by phosphoserine aminotransferase: serC.
4) O-Phospho-4-hydroxy-L-threonine <=> 2-Amino-3-oxo-4-phosphonooxybutyrate. O-Phospho-4-hydroxy-L-threonine + NAD+ <=> 2-Amino-3-oxo-4-phosphonooxybutyrate + NADH + H+ (R05681, EC 1.1.1.262). Catalysed by 4-hydroxythreonine-4-phosphate dehydrogenase: pdxA1 (HH1059_24370).
5) 2-Amino-3-oxo-4-phosphonooxybutyrate <=> 3-Amino-2-oxopropyl phosphate. 2-Amino-3-oxo-4-phosphonooxybutyrate <=> 3-Amino-2-oxopropyl phosphate + CO2 (R07406, EC 1.1.1.262). Catalysed by 4-hydroxythreonine-4-phosphate dehydrogenase: pdxA1.
6) 3-Amino-2-oxopropyl phosphate <=> Pyridoxine phosphate. 3-Amino-2-oxopropyl phosphate + 1-Deoxy-D-xylulose 5-phosphate <=> Pyridoxine phosphate + Orthophosphate + 2 H2O (R05838, EC 2.6.99.2). Catalysed by pyridoxine 5-phosphate synthase: pdxJ (HH1059_15980).
7) Pyridoxine phosphate <=> Pyridoxal phosphate. Pyridoxine phosphate + Oxygen <=> Hydrogen peroxide + Pyridoxal phosphate (R00278, EC 1.4.3.5). Catalysed by pyridoxamine 5'-phosphate oxidase: pdxH (HH1059_10430).

## ADP-LDmanHep biosynthesis, sedoheptulose-7P => ADP-LDmanHep (module M00064, partly present)
1) Sedoheptulose 7-phosphate <=> D-glycero-beta-D-manno-Heptose 7-phosphate (R05645, EC 5.3.1.28). Catalysed by D-sedoheptulose 7-phosphate isomerase: gmhA (HH1059_18360).
2) D-glycero-beta-D-manno-Heptose 7-phosphate <=> D-glycero-beta-D-manno-Heptose 1,7-bisphosphate. ATP + D-glycero-beta-D-manno-Heptose 7-phosphate <=> ADP + D-glycero-beta-D-manno-Heptose 1,7-bisphosphate (R05646, EC 2.7.1.167). Catalysed by D-beta-D-heptose 7-phosphate kinase / D-beta-D-heptose 1-phosphate adenosyltransferase: hldE (HH1059_01910).
3) D-glycero-beta-D-manno-Heptose 1,7-bisphosphate <=> D-glycero-beta-D-manno-Heptose 1-phosphate. D-glycero-beta-D-manno-Heptose 1,7-bisphosphate + H2O <=> D-glycero-beta-D-manno-Heptose 1-phosphate + Orthophosphate (R05647, EC 3.1.3.82). Catalysed by D-glycero-D-manno-heptose 1,7-bisphosphate phosphatase: gmhB (HH1059_00060).
4) D-glycero-beta-D-manno-Heptose 1-phosphate <=> ADP-D-glycero-beta-D-manno-heptose. ATP + D-glycero-beta-D-manno-Heptose 1-phosphate <=> Diphosphate + ADP-D-glycero-beta-D-manno-heptose (R05644, EC 2.7.7.70). Catalysed by D-beta-D-heptose 7-phosphate kinase / D-beta-D-heptose 1-phosphate adenosyltransferase: hldE.
5) ADP-D-glycero-beta-D-manno-heptose <=> ADP-L-glycero-beta-D-manno-heptose. Reaction R05176. No gene is listed for this step.

## Pantothenate biosynthesis, valine/L-aspartate => pantothenate (module M00119, partly present)
1) L-Valine <=> 3-Methyl-2-oxobutanoic acid. Reaction R01214 (ilvE), as in step 5 of module M00019.
2) 3-Methyl-2-oxobutanoic acid <=> 2-Dehydropantoate. 5,10-Methylenetetrahydrofolate + 3-Methyl-2-oxobutanoic acid + H2O <=> Tetrahydrofolate + 2-Dehydropantoate (R01226, EC 2.1.2.11). Catalysed by 3-methyl-2-oxobutanoate hydroxymethyltransferase: panB (HH1059_04980).
3) 2-Dehydropantoate <=> (R)-Pantoate. Reaction R02472. No gene is listed for this step.
4) New starting compound: L-Aspartate <=> beta-Alanine. L-Aspartate <=> beta-Alanine + CO2 (R00489, EC 4.1.1.11). Catalysed by aspartate 1-decarboxylase: panD (HH1059_05000).
5) (R)-Pantoate + beta-Alanine <=> Pantothenate. ATP + (R)-Pantoate + beta-Alanine <=> AMP + Diphosphate + Pantothenate (R02473, EC 6.3.2.1). Catalysed by pantoate--beta-alanine ligase: panC (HH1059_04990).

## Adenine ribonucleotide degradation, AMP => Urate (module M00958, partly present)
1) AMP <=> IMP. Reaction R00181. No gene is listed for this step.
2) IMP <=> Inosine. IMP + H2O <=> Inosine + Orthophosphate (R01126, EC 3.1.3.5). Catalysed by 5'/3'-nucleotidase: surE (HH1059_07900).
3) From the substrate of step 1: AMP <=> Adenosine. AMP + H2O <=> Adenosine + Orthophosphate (R00183, EC 3.1.3.5). Catalysed by 5'/3'-nucleotidase: surE.
4) Adenosine <=> Inosine. Adenosine + H2O <=> Inosine + Ammonia (R01560, EC 3.5.4.4). Catalysed by adenosine deaminase: HH1059_20590; purine-nucleoside/S-methyl-5'-thioadenosine phosphorylase / adenosine deaminase: yfiH (HH1059_02220).
5) Inosine <=> Hypoxanthine. Inosine + Orthophosphate <=> Hypoxanthine + alpha-D-Ribose 1-phosphate (R01863, EC 2.4.2.1). Catalysed by purine-nucleoside/S-methyl-5'-thioadenosine phosphorylase / adenosine deaminase: yfiH.
6) Hypoxanthine <=> Xanthine. Reaction R01768 or R01769. No gene is listed for this step.
7) Xanthine <=> Urate. Reaction R02103 or R02107. No gene is listed for this step.

## Tyrosine biosynthesis, chorismate => HPP => tyrosine (module M00025, partly present)
1) Chorismate <=> Prephenate (R01715, EC 5.4.99.5). Catalysed by chorismate mutase / prephenate dehydratase: pheA (HH1059_05650).
2) Prephenate <=> 3-(4-Hydroxyphenyl)pyruvate. Prephenate + NAD+ <=> 3-(4-Hydroxyphenyl)pyruvate + CO2 + NADH + H+ (R01728, EC 1.3.1.12). Catalysed by prephenate dehydrogenase: HH1059_05670.
3) 3-(4-Hydroxyphenyl)pyruvate <=> L-Tyrosine. L-Tyrosine + 2-Oxoglutarate <=> 3-(4-Hydroxyphenyl)pyruvate + L-Glutamate (R00734, EC 2.6.1.1, 2.6.1.9). Catalysed by aspartate aminotransferase: aspC (HH1059_05770); histidinol-phosphate aminotransferase: hisC2_1, hisC2_2.

## GABA (gamma-Aminobutyrate) shunt (module M00027, partly present)
1) L-Glutamate <=> 4-Aminobutanoate. Reaction R00261. No gene is listed for this step.
2) 4-Aminobutanoate <=> Succinate semialdehyde. 4-Aminobutanoate + 2-Oxoglutarate <=> Succinate semialdehyde + L-Glutamate (R01648, EC 2.6.1.19). Catalysed by 4-aminobutyrate aminotransferase: HH1059_21960.
3) Succinate semialdehyde <=> Succinate. Succinate semialdehyde + NAD+ + H2O <=> Succinate + NADH + H+ (R00713, EC 1.2.1.16). Catalysed by succinate-semialdehyde dehydrogenase / glutarate-semialdehyde dehydrogenase: gabD-2 (HH1059_16790). Alternatively: Succinate semialdehyde + NADP+ + H2O <=> Succinate + NADPH + H+ (R00714, EC 1.2.1.16, 1.2.1.79). Catalysed by succinate-semialdehyde dehydrogenase / glutarate-semialdehyde dehydrogenase: gabD-2.

## C10-C20 isoprenoid biosynthesis, bacteria (module M00364, partly present)
1) Dimethylallyl diphosphate + Isopentenyl diphosphate <=> Geranyl diphosphate. Dimethylallyl diphosphate + Isopentenyl diphosphate <=> Diphosphate + Geranyl diphosphate (R01658, EC 2.5.1.1). Catalysed by farnesyl diphosphate synthase: HH1059_16890; geranylgeranyl diphosphate synthase, type II: HH1059_06250.
2) Geranyl diphosphate + Isopentenyl diphosphate <=> trans,trans-Farnesyl diphosphate. Geranyl diphosphate + Isopentenyl diphosphate <=> Diphosphate + trans,trans-Farnesyl diphosphate (R02003, EC 2.5.1.10). Catalysed by farnesyl diphosphate synthase: HH1059_16890; geranylgeranyl diphosphate synthase, type II: HH1059_06250.
3) trans,trans-Farnesyl diphosphate + Isopentenyl diphosphate <=> Geranylgeranyl diphosphate. trans,trans-Farnesyl diphosphate + Isopentenyl diphosphate <=> Diphosphate + Geranylgeranyl diphosphate (R02061, EC 2.5.1.29). Catalysed by geranylgeranyl diphosphate synthase, type II: HH1059_06250.

## Polyamine biosynthesis, arginine => agmatine => putrescine => spermidine (module M00133, partly present)
1) L-Arginine <=> Agmatine. L-Arginine <=> Agmatine + CO2 (R00566, EC 4.1.1.19). Catalysed by arginine decarboxylase: speA (HH1059_25440).
2) Agmatine <=> Putrescine. Reaction R01157. No gene is listed for this step.
3) New starting compound: S-Adenosyl-L-methionine <=> S-Adenosylmethioninamine. S-Adenosyl-L-methionine + H+ <=> S-Adenosylmethioninamine + CO2 (R00178, EC 4.1.1.50). Catalysed by S-adenosylmethionine decarboxylase: speD (HH1059_18100).
4) S-Adenosylmethioninamine + Putrescine <=> Spermidine. S-Adenosylmethioninamine + Putrescine <=> 5'-Methylthioadenosine + Spermidine (R01920, EC 2.5.1.16). Catalysed by spermidine synthase: HH1059_09240, HH1059_23570, speE (HH1059_25450).

## C1-unit interconversion, prokaryotes (module M00140, partly present)
1) Tetrahydrofolate <=> 5,10-Methylenetetrahydrofolate. Reaction R00945 (glyA2), as in step 1 of module M00346.
2) 5,10-Methylenetetrahydrofolate <=> 5,10-Methenyltetrahydrofolate. 5,10-Methylenetetrahydrofolate + NADP+ <=> 5,10-Methenyltetrahydrofolate + NADPH (R01220, EC 1.5.1.5). Catalysed by methylenetetrahydrofolate dehydrogenase (NADP+) / methenyltetrahydrofolate cyclohydrolase: folD (HH1059_05260).
3) 5,10-Methenyltetrahydrofolate <=> 10-Formyltetrahydrofolate. 5,10-Methenyltetrahydrofolate + H2O <=> 10-Formyltetrahydrofolate + H+ (R01655, EC 3.5.4.9). Catalysed by methylenetetrahydrofolate dehydrogenase (NADP+) / methenyltetrahydrofolate cyclohydrolase: folD.
4) 10-Formyltetrahydrofolate <=> Tetrahydrofolate. Reaction R00943. No gene is listed for this step.

## Isoleucine biosynthesis, pyruvate => 2-oxobutanoate (module M00535, partly present)
1) Pyruvate <=> (R)-2-Methylmalate. Reaction R07399. No gene is listed for this step.
2) (R)-2-Methylmalate <=> 2-Methylmaleate. (R)-2-Methylmalate <=> 2-Methylmaleate + H2O (R03896, EC 4.2.1.35). Catalysed by 3-isopropylmalate/(R)-2-methylmalate dehydratase large subunit: leuC; 3-isopropylmalate/(R)-2-methylmalate dehydratase small subunit: leuD.
3) 2-Methylmaleate <=> D-erythro-3-Methylmalate. 2-Methylmaleate + H2O <=> D-erythro-3-Methylmalate (R03898, EC 4.2.1.35). Catalysed by 3-isopropylmalate/(R)-2-methylmalate dehydratase large subunit: leuC; 3-isopropylmalate/(R)-2-methylmalate dehydratase small subunit: leuD.
4) D-erythro-3-Methylmalate <=> 2-Oxobutanoate. 2-Oxobutanoate + CO2 + NADH + H+ <=> D-erythro-3-Methylmalate + NAD+ (R00994, EC 1.1.1.85). Catalysed by 3-isopropylmalate dehydrogenase: leuB.

## Dissimilatory sulfate reduction, sulfate => H2S (module M00596, partly present)
1) Sulfate <=> Adenylyl sulfate. Reaction R00529 (HH1059_25000, cysD), as in step 1 of module M00176.
2) Adenylyl sulfate <=> Sulfite. Reaction R08553. No gene is listed for this step.
3) Sulfite <=> Protein-trisulfide. Protein-trisulfide + NAD+ + 3 H2O <=> Protein dithiol + Sulfite + NADH + H+ (R00861, EC 1.8.1.22). Catalysed by dissimilatory sulfite reductase alpha subunit: dsrA-2 (HH1059_16540); dissimilatory sulfite reductase beta subunit: dsrB-1 (HH1059_16550); dissimilatory sulfite reductase flavoprotein subunit: HH1059_16620.
4) Protein-trisulfide <=> Hydrogen sulfide. Hydrogen sulfide + Protein dithiol + 2 p-Benzoquinone <=> Protein-trisulfide + 2 Hydroquinone (R13227, EC 1.8.5.10). Catalysed by [DsrC]-trisulfide reductase subunit M: HH1059_16600; [DsrC]-trisulfide reductase subunit K: HH1059_16610; [DsrC]-trisulfide reductase subunit J: HH1059_16630; [DsrC]-trisulfide reductase subunit O: HH1059_16640; [DsrC]-trisulfide reductase subunit P: HH1059_16650.

## Thiamine salvage pathway, HMP/HET => TMP (module M00899, partly present)
1) 5-(2-Hydroxyethyl)-4-methylthiazole <=> 4-Methyl-5-(2-phosphooxyethyl)thiazole. Reaction R04448. No gene is listed for this step.
2) New starting compound: 4-Amino-5-hydroxymethyl-2-methylpyrimidine <=> 4-Amino-2-methyl-5-(phosphooxymethyl)pyrimidine. ATP + 4-Amino-5-hydroxymethyl-2-methylpyrimidine <=> ADP + 4-Amino-2-methyl-5-(phosphooxymethyl)pyrimidine (R03471, EC 2.7.1.49). Catalysed by hydroxymethylpyrimidine/phosphomethylpyrimidine kinase: HH1059_08440.
3) 4-Amino-2-methyl-5-(phosphooxymethyl)pyrimidine <=> 4-Amino-5-hydroxymethyl-2-methylpyrimidine diphosphate. Reaction R04509 (HH1059_08440), as in step 7 of module M00127.
4) 4-Amino-5-hydroxymethyl-2-methylpyrimidine diphosphate + 4-Methyl-5-(2-phosphooxyethyl)thiazole <=> Thiamin monophosphate. 4-Amino-5-hydroxymethyl-2-methylpyrimidine diphosphate + 4-Methyl-5-(2-phosphooxyethyl)thiazole <=> Diphosphate + Thiamin monophosphate (R03223, EC 2.5.1.3). Catalysed by thiamine-phosphate pyrophosphorylase: thiE.

## Methionine degradation (module M00035, partly present)
1) L-Methionine <=> S-Adenosyl-L-methionine. Orthophosphate + Diphosphate + S-Adenosyl-L-methionine <=> ATP + L-Methionine + H2O (R00177, EC 2.5.1.6). Catalysed by S-adenosylmethionine synthetase: metK_1 (HH1059_02770), metK_2 (HH1059_14680).
2) S-Adenosyl-L-methionine <=> S-Adenosyl-L-homocysteine. Reaction R04858. No gene is listed for this step.
3) S-Adenosyl-L-homocysteine <=> L-Homocysteine. S-Adenosyl-L-homocysteine + H2O <=> Adenosine + L-Homocysteine (R00192, EC 3.13.2.1). Catalysed by adenosylhomocysteinase: ahcY (HH1059_14670), HH1059_16220.
4) L-Serine + L-Homocysteine <=> L-Cystathionine. Reaction R01290. No gene is listed for this step.

## Glycogen degradation, glycogen => glucose-6P (module M00855, partly present)
1) Starch <=> D-Glucose 1-phosphate. Starch + Orthophosphate <=> Amylose + D-Glucose 1-phosphate (R02111, EC 2.4.1.1). Catalysed by glycogen phosphorylase: HH1059_03120; 4-alpha-glucanotransferase: HH1059_03110.
2) D-Glucose 1-phosphate <=> D-Glucose 6-phosphate (R08639, EC 5.4.2.2). Catalysed by phosphomannomutase / phosphoglucomutase: algC (HH1059_01600).

## Guanine ribonucleotide degradation, GMP => Urate (module M00959, partly present)
1) GMP <=> Guanosine. GMP + H2O <=> Guanosine + Orthophosphate (R01227, EC 3.1.3.5). Catalysed by 5'/3'-nucleotidase: surE.
2) Guanosine <=> Guanine. Guanosine + Orthophosphate <=> Guanine + alpha-D-Ribose 1-phosphate (R02147, EC 2.4.2.1). Catalysed by purine-nucleoside/S-methyl-5'-thioadenosine phosphorylase / adenosine deaminase: yfiH.
3) Guanine <=> Xanthine. Reaction R01676. No gene is listed for this step.
4) Xanthine <=> Urate. Reaction R02103 or R02107. No gene is listed for this step.

## GDP-DDmanHep biosynthesis, sedoheptulose-7P => GDP-DDmanHep (module M01028, partly present)
1) Sedoheptulose 7-phosphate <=> D-glycero-alpha-D-manno-Heptose 7-phosphate (R09769, EC 5.3.1.28). Catalysed by D-sedoheptulose 7-phosphate isomerase: gmhA.
2) D-glycero-alpha-D-manno-Heptose 7-phosphate <=> D-glycero-alpha-D-manno-Heptose 1,7-bisphosphate. Reaction R09770. No gene is listed for this step.
3) D-glycero-alpha-D-manno-Heptose 1,7-bisphosphate <=> D-glycero-alpha-D-manno-Heptose 1-phosphate. D-glycero-alpha-D-manno-Heptose 1,7-bisphosphate + H2O <=> D-glycero-alpha-D-manno-Heptose 1-phosphate + Orthophosphate (R09771, EC 3.1.3.83). Catalysed by D-glycero-D-manno-heptose 1,7-bisphosphate phosphatase: gmhB.
4) D-glycero-alpha-D-manno-Heptose 1-phosphate <=> GDP-D-glycero-alpha-D-manno-heptose. Reaction R09772. No gene is listed for this step.

## Further reactions
* 3-Oxohexanoyl-CoA <=> Butanoyl-CoA + Acetyl-CoA. Acetyl-CoA + Butanoyl-CoA <=> CoA + 3-Oxohexanoyl-CoA (R01177, EC 2.3.1.9). Catalysed by acetyl-CoA C-acetyltransferase: thlA (HH1059_14770).
* Acetoacetyl-CoA <=> Acetyl-CoA. 2 Acetyl-CoA <=> CoA + Acetoacetyl-CoA (R00238, EC 2.3.1.9). Catalysed by acetyl-CoA C-acetyltransferase: thlA.
* Propenoyl-CoA <=> Propanoyl-CoA. Propanoyl-CoA + NADP+ <=> Propenoyl-CoA + NADPH + H+ (R00919, EC 1.3.1.-). Catalysed by acrylyl-CoA reductase (NADPH): HH1059_24870.
* trans,trans-Farnesyl diphosphate <=> Presqualene diphosphate. 2 trans,trans-Farnesyl diphosphate <=> Diphosphate + Presqualene diphosphate (R00702, EC 2.5.1.96). Catalysed by 4,4'-diapophytoene synthase: HH1059_01750.
* 2-Oxoglutarate + Acetyl-CoA <=> (R)-2-Hydroxybutane-1,2,4-tricarboxylate. Acetyl-CoA + H2O + 2-Oxoglutarate <=> (R)-2-Hydroxybutane-1,2,4-tricarboxylate + CoA (R00271, EC 2.3.3.14). Catalysed by homocitrate synthase NifV: HH1059_12130.
* Acetoacetyl-CoA <=> (R)-3-Hydroxybutanoyl-CoA. (R)-3-Hydroxybutanoyl-CoA + NADP+ <=> Acetoacetyl-CoA + NADPH + H+ (R01977, EC 1.1.1.36). Catalysed by acetoacetyl-CoA reductase: phbB (HH1059_02500).
* (R)-3-Hydroxybutanoyl-CoA <=> Crotonoyl-CoA. (R)-3-Hydroxybutanoyl-CoA <=> Crotonoyl-CoA + H2O (R03027, EC 4.2.1.55). Catalysed by 3-hydroxybutyryl-CoA dehydratase: phaJ (HH1059_24760).
* 2-Oxoglutarate <=> L-Glutamate. L-Glutamate + NADP+ + H2O <=> 2-Oxoglutarate + Ammonia + NADPH + H+ (R00248, EC 1.4.1.13, 1.4.1.4). Catalysed by glutamate dehydrogenase (NADP+): gdhA (HH1059_12280); glutamate synthase (NADPH) large chain: gltB (HH1059_07930); glutamate synthase (NADPH) small chain: gltD (HH1059_07920).
* 5'-Methylthioadenosine <=> S-Methyl-5-thio-D-ribose 1-phosphate. 5'-Methylthioadenosine + Orthophosphate <=> Adenine + S-Methyl-5-thio-D-ribose 1-phosphate (R01402, EC 2.4.2.28). Catalysed by purine-nucleoside/S-methyl-5'-thioadenosine phosphorylase / adenosine deaminase: yfiH.
* S-Methyl-5-thio-D-ribose 1-phosphate <=> S-Methyl-5-thio-D-ribulose 1-phosphate (R04420, EC 5.3.1.23). Catalysed by methylthioribose-1-phosphate isomerase: mtnA (HH1059_05590).
* trans-Anhydromevalonate 5-phosphate <=> Isopentenyl phosphate. trans-Anhydromevalonate 5-phosphate <=> Isopentenyl phosphate + CO2 (R12895, EC 4.1.1.126). Catalysed by flavin prenyltransferase: ubiX.
* 5-Oxopentanoate <=> Glutarate. 5-Oxopentanoate + NAD+ + H2O <=> Glutarate + NADH + H+ (R02401, EC 1.2.1.20). Catalysed by succinate-semialdehyde dehydrogenase / glutarate-semialdehyde dehydrogenase: gabD-2.
* (S)-2-Hydroxyglutarate <=> 2-Oxoglutarate. (S)-2-Hydroxyglutarate + Quinone <=> 2-Oxoglutarate + Hydroquinone (R12217, EC 1.1.5.13). Catalysed by (S)-2-hydroxyglutarate dehydrogenase: HH1059_19010.
